One subsystem of AGORA 1.03 Tropheryma whipplei str. Twist, a genome-scale metabolic model of Tropheryma whipplei str. Twist: 54 reactions and 20 genes.

reaction | equation | compartment | EC | gene rule | PMID
Adenylate Kinase | AMP + ATP ⇌ 2 ADP | cytosol | 2.7.4.3 | 203267.1.peg.534 | -
Adentylate Kinase (GTP) | AMP + GTP ⇌ ADP + GDP | cytosol | 2.7.4.10, 2.7.4.4 | 203267.1.peg.534 | -
ADPribose Diphosphatase | ADPribose + H2O → AMP + 2 H+ + alpha-D-Ribose 5-phosphate | cytosol | 3.6.1.13 | g.338.peg.872 | -
Adenylosuccinate Synthase | L-aspartate(1-) + GTP + IMP → N6-(1,2-Dicarboxyethyl)-AMP + GDP + 2 H+ + phosphate | cytosol | 6.3.4.4 | 203267.1.peg.792 | -
3, 5-Bisphosphate Nucleotidase | H2O + adenosine 3,5-bismonophosphate(4-) → AMP + phosphate | cytosol | 3.1.3.7, 3.1.3.97 | unknown gene | -
Cytidylate Kinase (CMP) | ATP + CMP ⇌ ADP + CDP | cytosol | 2.7.4.14, 2.7.4.25 | g.338.peg.988 | -
adenylate kinase (CTP) | AMP + CTP ⇌ ADP + CDP | cytosol | - | 203267.1.peg.534 | -
Nucleoside-Diphosphate Kinase (ATP:CDP) | ATP + CDP ⇌ ADP + CTP | cytosol | 2.7.4.6 | g.338.peg.896 | -
dCTP deaminase | CTP + H2O + H+ → Ammonium + UTP | cytosol | 3.5.4.13 | g.338.peg.484 | -
CTP Synthase (NH3) | ATP + Ammonium + UTP → ADP + CTP + 2 H+ + phosphate | cytosol | 6.3.4.2 | g.338.peg.737 | -
Nucleoside-Diphosphate Kinase (ATP:UDP) | ATP + UDP ⇌ ADP + UTP | cytosol | 2.7.4.6 | 203267.1.peg.475 | -
Uridine triphosphate:AMP phosphotransferase | AMP + UTP ⇌ ADP + UDP | cytosol | - | 203267.1.peg.534 | -
Ribonucleoside-Diphosphate Reductase (CDP) | CDP + Reduced thioredoxin → dCDP + H2O + Oxidized thioredoxin | cytosol | 1.17.4.1 | g.338.peg.126 or g.338.peg.968 | -
adenylate kinase (dCTP) | AMP + dCTP ⇌ ADP + dCDP | cytosol | - | 203267.1.peg.534 | -
Cytidylate Kinase (dCMP) | ATP + dCMP ⇌ ADP + dCDP | cytosol | 2.7.4.13, 2.7.4.14, 2.7.4.25 | g.338.peg.988 | -
Nucleoside-Diphosphate Kinase (ATP:dCDP) | ATP + dCDP ⇌ ADP + dCTP | cytosol | 2.7.4.6 | g.338.peg.896 | -
dCTP deaminase | dCTP + H2O + H+ → dUTP + Ammonium | cytosol | 3.5.4.13 | g.338.peg.484 | -
adenylate kinase (dUTP) | AMP + dUTP ⇌ ADP + dUDP | cytosol | - | 203267.1.peg.534 | -
Nucleoside-Diphosphate Kinase (ATP:dUDP) | ATP + dUDP ⇌ ADP + dUTP | cytosol | 2.7.4.6 | g.338.peg.896 | -
ATP:dUMP Phosphotransferase | ATP + dUMP ⇌ ADP + dUDP | cytosol | - | g.338.peg.157 | -
Deoxyuridine Phosphorylase | Deoxyuridine + phosphate ⇌ 2-Deoxy-D-ribose 1-phosphate + uracil | cytosol | 2.4.2.1, 2.4.2.2, 2.4.2.3 | g.338.peg.297 | -
IMP Dehydrogenase | H2O + IMP + NAD+ → H+ + NADH + Xanthosine 5-phosphate | cytosol | 1.1.1.205 | 203267.1.peg.75 or 203267.1.peg.76 | -
GMP Synthase | ATP + L-glutamine + H2O + Xanthosine 5-phosphate → AMP + L-glutamate(1-) + GMP + 2 H+ + Diphosphate | cytosol | 6.3.5.2 | 203267.1.peg.79 | -
Guanylate Kinase (GMP:ATP) | ATP + GMP ⇌ ADP + GDP | cytosol | 2.7.4.8 | g.338.peg.157 or g.338.peg.157 | -
guanylate kinase (GMPdATP) | dATP + GMP ⇌ dADP + GDP | cytosol | 2.7.4.8 | g.338.peg.157 | -
adenylate kinase (dATP) | AMP + dATP ⇌ ADP + dADP | cytosol | - | 203267.1.peg.534 | -
Nucleoside-Diphosphate Kinase (ATP:dADP) | ATP + dADP ⇌ ADP + dATP | cytosol | 2.7.4.6 | g.338.peg.896 | -
ATP:AMP Phosphotransferase Ec:2.7.4.11 | ATP + dAMP(2-) ⇌ ADP + dADP | cytosol | - | g.338.peg.561 | -
5-Nucleotidase (GMP) | GMP + H2O → Guanosine + phosphate | cytosol | 3.1.3.5 | - | -
5-Nucleotidase (XMP) | H2O + Xanthosine 5-phosphate → phosphate + xanthosine | cytosol | 3.1.3.5 | - | -
Purine-Nucleoside Phosphorylase (Xanthosine) | phosphate + xanthosine ⇌ alpha-D-Ribose 1-phosphate + Xanthine | cytosol | 2.4.2.-, 2.4.2.1 | g.338.peg.297 | -
Purine-Nucleoside Phosphorylase (Adenosine) | Adenosine + phosphate ⇌ Adenine + alpha-D-Ribose 1-phosphate | cytosol | 2.4.2.1 | g.338.peg.297 | -
Nucleoside-Diphosphate Kinase (ATP:GDP) | ATP + GDP ⇌ ADP + GTP | cytosol | 2.7.4.6 | g.338.peg.896 | -
5-Nucleotidase (dAMP) | dAMP(2-) + H2O → 2-deoxyadenosine + phosphate | cytosol | 3.1.3.5, 3.1.3.89 | - | -
5-Nucleotidase (AMP) | AMP + H2O → Adenosine + phosphate | cytosol | 3.1.3.5 | - | -
Adenosine Kinase | Adenosine + ATP → ADP + AMP + H+ | cytosol | 2.7.1.20, 2.7.1.74 | g.338.peg.780 | -
Ribonucleoside-Diphosphate Reductase (ADP) | ADP + Reduced thioredoxin → dADP + H2O + Oxidized thioredoxin | cytosol | 1.17.4.1 | g.338.peg.126 or g.338.peg.968 | -
Ribonucleoside-Diphosphate Reductase (GDP) | GDP + Reduced thioredoxin → dGDP + H2O + Oxidized thioredoxin | cytosol | 1.17.4.1 | g.338.peg.126 or g.338.peg.968 | -
adenylate kinase (dGTP) | AMP + dGTP ⇌ ADP + dGDP | cytosol | - | 203267.1.peg.534 | -
Deoxyguanylate Kinase (dGMP:ATP) | ATP + dGMP ⇌ ADP + dGDP | cytosol | 2.7.4.12, 2.7.4.13, 2.7.4.8 | g.338.peg.157 or g.338.peg.157 | -
Nucleoside-Diphosphate Kinase (ATP:dGDP) | ATP + dGDP ⇌ ADP + dGTP | cytosol | 2.7.4.6 | g.338.peg.896 | -
Nucleoside triphosphate tripolyhydrolase | dGTP + H2O → Deoxyguanosine + triphosphate(5-) | cytosol | 3.1.5.1 | g.338.peg.371 | -
ATP:Deoxyguanosine 5-Phosphotransferase | ATP + Deoxyguanosine → ADP + dGMP + H+ | cytosol | - | - | -
5-Nucleotidase (dGMP) | dGMP + H2O → Deoxyguanosine + phosphate | cytosol | 3.1.3.5, 3.1.3.89 | - | -
adenylate kinase (Inorganic triphosphate) | AMP + triphosphate(5-) ⇌ ADP + Diphosphate | cytosol | 2.7.4.3 | g.338.peg.561 | -
Ribonucleoside-Diphosphate Reductase (UDP) | Reduced thioredoxin + UDP → dUDP + H2O + Oxidized thioredoxin | cytosol | 1.17.4.1 | g.338.peg.126 or g.338.peg.968 | -
Thymidine Kinase (ATP:Thymidine) | ATP + Thymidine → ADP + dTMP + H+ | cytosol | 2.7.1.145, 2.7.1.21 | - | -
DTMP Kinase | ATP + dTMP → ADP + dTDP | cytosol | 2.7.4.12, 2.7.4.13, 2.7.4.9 | g.338.peg.702 | -
adenylate kinase (dTTP) | AMP + dTTP ⇌ ADP + dTDP | cytosol | - | 203267.1.peg.534 | -
Nucleoside-Diphosphate Kinase (ATP:dTDP) | ATP + dTDP ⇌ ADP + dTTP | cytosol | 2.7.4.6 | g.338.peg.896 | -
Nucleoside triphosphate pyrophosphorylase (dttp) | dTTP + H2O → dTMP + H+ + Diphosphate | cytosol | 3.6.1.19, 3.6.1.9 | - | -
UMP Kinase | ATP + UMP ⇌ ADP + UDP | cytosol | 2.7.4.14, 2.7.4.22, 2.7.4.4 | 203267.1.peg.447 | -
ITPcytidine 5-phosphotransferase | Cytidine + ITP(3-) → CMP + H+ + IDP(3-) | cytosol | - | g.338.peg.988 | -
Nucleoside-Diphosphate Kinase (ATP:IDP) | ATP + IDP(3-) ⇌ ADP + ITP(3-) | cytosol | 2.7.4.6 | g.338.peg.896 | -

Subsystem: Nucleotide interconversion